AGORA2 Bacillus cereus BDRD ST196: Biosynthesis of 12-, 14- and 16-membered macrolides
Organism: Bacillus cereus BDRD ST196
3 reactions and 2 genes.

reaction | equation | compartment | EC | gene rule | PMID
AAGLYMT: S-Adenosyl-L-methionine: Avermectin B2b aglycone methyltransferase | Avermectin B2b aglycone + S-Adenosyl-L-methionine ⇌ S-Adenosyl-L-homocysteine + Avermectin A2b aglycone + proton | cytosol | - | WP_002030397.1 or BCERE0014_RS05335 | -
AAMT: S-Adenosyl-L-methionine: Avermectin B1a aglycone methyltransferase | Avermectin B1a aglycone + S-Adenosyl-L-methionine ⇌ S-Adenosyl-L-homocysteine + Avermectin A1a aglycone + proton | cytosol | - | WP_002030397.1 or BCERE0014_RS05335 | -
AAMTHT: S-Adenosyl-L-methionine:  Avermectin B1b aglycone methyltransferase | Avermectin B1b aglycone + S-Adenosyl-L-methionine ⇌ S-Adenosyl-L-homocysteine + Avermectin A1b aglycone + proton | cytosol | - | WP_002030397.1 or BCERE0014_RS05335 | -

Genes: WP_002030397.1, BCERE0014_RS05335